GCA_003269275.1 (dienerlab/2026_strain_course): L-serine biosynthesis I
Organism: an organism or community that the file does not name
3 reactions and 2 genes.

1. 3-Phospho-D-glycerate:NAD+ 2-oxidoreductase (rxn01101_c0), EC 1.1.1.95
   NAD + 3-Phosphoglycerate ⇌ H+ + NADH + 3-Phosphonooxypyruvate  (cytosol)
   Genes: QLTS01000001_1_681

2. 3-Phosphoserine:2-oxoglutarate aminotransferase (rxn02914_c0), EC 2.6.1.52
   2-Oxoglutarate + phosphoserine ⇌ L-Glutamate + 3-Phosphonooxypyruvate  (cytosol)
   Genes: QLTS01000006_1_6

3. O-Phospho-4-hydroxy-L-threonine:2-oxoglutarate aminotransferase (rxn03445_c0), EC 2.6.1.52
   2-Oxoglutarate + 4-(Phosphonooxy)-threonine ⇌ L-Glutamate + 2-Oxo-3-hydroxy-4-phosphobutanoate  (cytosol)
   Genes: QLTS01000006_1_6

Genes: QLTS01000001_1_681, QLTS01000006_1_6